Model Exported from COBRA Toolbox (emilpaulitz/PCM): MetaCyc:photorespiration I
Organism: an organism or community that the file does not name
4 reactions and 6 genes.

1. RuBisCO (RBO_h), EC 4.1.1.39
   O2, oxygen + Ribulose 1,5-bisphosphate + 3 rubisco carboxylation/oxygenation constraint => 2 H+, proton + 3-Phosphoglycerate + 2-Phosphoglycolate  (chloroplast)
   Genes: (ATYo_0_1G59880 and AtCg00490) or (ATYo_0_5G38050 and AtCg00490) or (ATYo_0_5G38060 and AtCg00490)

2. 2-phosphoglycolate phosphohydrolase (R01334), EC 3.1.3.18
   H2O, water + 2-Phosphoglycolate => Orthophosphate + Glycolate  (chloroplast)
   Genes: ATYo_0_5G36690

3. D-glycerate:NAD+ 2-oxidoreductase (R01388), EC 1.1.1.26, 1.1.1.29, 1.1.1.81
   Nicotinamide adenine dinucleotide - reduced + Hydroxypyruvate => Nicotinamide adenine dinucleotide + Glycerate  (chloroplast)
   Note: Imported from aragem model, gpr from Uniprot

4. GCEA kinase (GCEAK_h), EC 2.7.1.31
   Adenosine 5-triphosphate + Glycerate => Adenosine 5-diphosphate + H+, proton + 3-Phosphoglycerate  (chloroplast)
   Genes: ATYo_0_1G72500

Genes: ATYo_0_5G36690, ATYo_0_1G72500, ATYo_0_1G59880, AtCg00490, ATYo_0_5G38050, ATYo_0_5G38060